GCA_000012845.1 (dienerlab/2026_strain_course): (S)-propane-1,2-diol degradation
Organism: an organism or community that the file does not name
6 reactions and 5 genes.

1. ATP:acetate phosphotransferase, EC 2.7.2.1
   ATP + Acetate <=> ADP + Acetylphosphate  (cytosol)
   Genes: CP000140_1_3401 or CP000140_1_3615

2. propanoyl-CoA:phosphate propanoyltransferase, EC 2.3.1.222
   Phosphate + Propionyl-CoA <=> CoA + Propionyl phosphate  (cytosol)
   Genes: CP000140_1_3400

3. ATP:propanoate phosphotransferase, EC 2.7.2.15, 2.7.2.1
   ATP + Propionate <=> ADP + Propionyl phosphate  (cytosol)
   Genes: CP000140_1_3401 or CP000140_1_3615

4. Glycerol:NAD+ oxidoreductase, EC 1.1.1.21
   NAD + Glycerol <=> H+ + NADH + D-Glyceraldehyde  (cytosol)
   Genes: CP000140_1_1203 or CP000140_1_1806

5. ATP:butanoate 1-phosphotransferase, EC 2.7.2.7, 2.7.2.1, 2.7.2.15, 2.7.2.14
   ATP + Butyrate <=> ADP + Butanoylphosphate  (cytosol)

6. ATP:branched-chain-fatty-acid 1-phosphotransferase, EC 2.7.2.7, 2.7.2.1, 2.7.2.15, 2.7.2.14
   H+ + ATP + Isobutyrate <=> ADP + 2-Methylpropionyl phosphate  (cytosol)